Cardiolipin Biosynthesis CL(i-15:0/i-16:0/18:0/19:0) (PW604147)

Organism: Bos taurus
Category: Metabolic
Propagated by homology from PW465252

Description:
Cardiolipin (CL) is an important component of the inner mitochondrial membrane where it constitutes about 20% of the total lipid composition. It is essential for the optimal function of numerous enzymes that are involved in mitochondrial energy metabolism (Wikipedia). Cardiolipin biosynthesis occurs mainly in the mitochondria, but there also exists an alternative synthesis route for CDP-diacylglycerol that takes place in the endoplasmic reticulum. This second route may supplement this pathway. All membrane-localized enzymes are coloured dark green in the image. First, dihydroxyacetone phosphate (or glycerone phosphate) from glycolysis is used by the cytosolic enzyme glycerol-3-phosphate dehydrogenase [NAD(+)] to synthesize sn-glycerol 3-phosphate. Second, the mitochondrial outer membrane enzyme glycerol-3-phosphate acyltransferase esterifies an acyl-group to the sn-1 position of sn-glycerol 3-phosphate to form 1-acyl-sn-glycerol 3-phosphate (lysophosphatidic acid or LPA). Third, the enzyme 1-acyl-sn-glycerol-3-phosphate acyltransferase converts LPA into phosphatidic acid (PA or 1,2-diacyl-sn-glycerol 3-phosphate) by esterifying an acyl-group to the sn-2 position of the glycerol backbone. PA is then transferred to the inner mitochondrial membrane to continue cardiolipin synthesis. Fourth, magnesium-dependent phosphatidate cytidylyltransferase catalyzes the conversion of PA into CDP-diacylglycerol. Fifth, CDP-diacylglycerol--glycerol-3-phosphate 3-phosphatidyltransferase synthesizes phosphatidylglycerophosphate (PGP). Sixth, phosphatidylglycerophosphatase and protein-tyrosine phosphatase dephosphorylates PGP to form phosphatidylglycerol (PG). Last, cardiolipin synthase catalyzes the synthesis of cardiolipin by transferring a phosphatidyl group from a second CDP-diacylglycerol to PG. It requires a divalent metal cation cofactor.

Proteins:
Glycerol-3-phosphate dehydrogenase [NAD(+)], cytoplasmic (GPD1, Q5EA88); Glycerol-3-phosphate dehydrogenase [NAD(+)], cytoplasmic (GPD1, Q2HJE6); Phosphatidate cytidylyltransferase 2 (CDS2, A0JNC1); CDP-diacylglycerol--glycerol-3-phosphate 3-phosphatidyltransferase, mitochondrial (PGS1, Q2KJ28); Glycerol-3-phosphate acyltransferase; 1-Acyl-sn-glycerol-3-phosphate acyltransferase epsilon; Phosphatidylglycerophosphatase and protein-tyrosine phosphatase 1; Cardiolipin synthase

Genes in the diagram:
GPAM, AGPAT4, PTPMT1, CRLS1

Metabolites:
CDP-DG(i-15:0/i-16:0); Coenzyme A; Cytidine monophosphate; Cytidine triphosphate; Dihydroxyacetone phosphate; Glycerol 3-phosphate; Hydrogen Ion; Isohexadecanoyl-CoA; Isopentadecanoyl-CoA; LysoPA(i-15:0/0:0); NAD; NADH; PG(16:0/16:0); Phosphate; Pyrophosphate; Water

Reactions among these elements:
1. Dihydroxyacetone phosphate + NADH => Glycerol 3-phosphate + NAD; catalysed by Glycerol-3-phosphate dehydrogenase [NAD(+)], cytoplasmic (GPD1)
2. Isopentadecanoyl-CoA + Glycerol 3-phosphate => Coenzyme A + LysoPA(i-15:0/0:0); catalysed by Glycerol-3-phosphate acyltransferase